De Novo Triacylglycerol Biosynthesis TG(19:0/i-21:0/17:0) (SMP0105322, PW106363)

Organism: Rattus norvegicus
Category: Metabolic

Steps
1. NADH + Dihydroxyacetone phosphate + Hydrogen Ion => NAD + Glycerol 3-phosphate; catalysed by Glycerol-3-phosphate dehydrogenase [NAD(+)], cytoplasmic (Gpd1l)
2. Nonadecanoyl-CoA + Glycerol 3-phosphate => Coenzyme A + LPA(19:0/0:0); catalysed by Glycerol-3-phosphate acyltransferase 2, mitochondrial (Gpat2)
3. Transport: LPA(19:0/0:0) [Mitochondrial Outer Membrane] => LPA(19:0/0:0) [Endoplasmic Reticulum Membrane]
4. Isoheneicosanoyl-CoA + LPA(19:0/0:0) => Coenzyme A + PA(19:0/i-21:0); catalysed by 1-acylglycerol-3-phosphate O-acyltransferase 1
5. Water + PA(19:0/i-21:0) => DG(19:0/i-21:0/0:0) + Phosphate; catalysed by Lipin 2
6. Heptadecanoyl-CoA + DG(19:0/i-21:0/0:0) => Coenzyme A + TG(19:0/i-21:0/17:0); catalysed by Diacylglycerol O-acyltransferase (Dgat1)

Linked pathways
Glycolysis via Dihydroxyacetone phosphate

Proteins
Glycerol-3-phosphate dehydrogenase [NAD(+)] (Gpd1l, D3ZAP9); Glycerol-3-phosphate acyltransferase 2, mitochondrial (Gpat2, D3ZI76); 1-acylglycerol-3-phosphate O-acyltransferase 1; Lipin 2; Diacylglycerol O-acyltransferase 1 (Dgat1, Q9ERM3)

Metabolites
Coenzyme A; DG(19:0/i-21:0/0:0); Dihydroxyacetone phosphate; Glycerol 3-phosphate; Heptadecanoyl-CoA; Hydrogen Ion; Isoheneicosanoyl-CoA; LPA(19:0/0:0); NAD; NADH; Nonadecanoyl-CoA; PA(19:0/i-21:0); Phosphate; TG(19:0/i-21:0/17:0); Water

Summary
A triglyceride (TG, triacylglycerol, TAG, or triacylglyceride) is an ester derived from glycerol and three fatty acids. Triglycerides are the main constituents of body fat in humans and other animals, as well as vegetable fat. They are also present in the blood to enable the bidirectional transference of adipose fat and blood glucose from the liver, and are a major component of human skin oils (Wikipedia). De novo biosynthesis of triglycerides is also known as the phosphatidic acid pathway, and it is mainly associated with the liver and adipose tissue. All membrane-localized enzymes are coloured dark green in the image. First, dihydroxyacetone phosphate (or glycerone phosphate) from glycolysis is used by the cytosolic enzyme glycerol-3-phosphate dehydrogenase [NAD(+)] to synthesize sn-glycerol 3-phosphate. Second, the mitochondrial outer membrane enzyme glycerol-3-phosphate acyltransferase esterifies an acyl-group to the sn-1 position of sn-glycerol 3-phosphate to form 1-acyl-sn-glycerol 3-phosphate (lysophosphatidic acid or LPA). The next three steps are localized to the endoplasmic reticulum membrane. The enzyme 1-acyl-sn-glycerol-3-phosphate acyltransferase converts LPA into phosphatidic acid (1,2-diacyl-sn-glycerol 3-phosphate) by esterifying an acyl-group to the sn-2 position of the glycerol backbone. Next, magnesium-dependent phosphatidate phosphatase catalyzes the conversion of phosphatidic acid into diacylglycerol. Last, the enzyme diacylglycerol O-acyltransferase synthesizes triacylglycerol from diacylglycerol and a fatty acyl-CoA.